Methane metabolism in Gallibacterium anatis (strain UMN179)
Subsystem of Path2Models BMID000000141835, a genome-scale metabolic model of Gallibacterium anatis (strain UMN179). It holds 26 reactions and 47 genes.
The model assigns no subsystems; reactions are grouped by the KEGG pathway of their KEGG reaction, so a group may be only a fragment of its pathway. Arrows are two-way because the pipeline did not curate directions.

reaction | equation | compartment | EC | gene rule | PMID
MNXR2184_i: D-fructose-1,6-bisphosphate D-glyceraldehyde-3-phosphate-lyase (glycerone-phosphate-forming) | D-fructofuranose 1,6-bisphosphate(4-) ⇌ D-glyceraldehyde 3-phosphate + glycerone phosphate | intracellular | 4.1.2.13 | UMN179_01128 or MetaCyc_GHKG_645_MONOMER or MetaCyc_GHKG_1166_MONOMER | -
MNXR39694_i: ATP:D-fructose-6-phosphate 1-phosphotransferase | H(+) + D-fructofuranose 1,6-bisphosphate(4-) + ADP ⇌ ATP + beta-D-fructofuranose 6-phosphate(2-) | intracellular | 2.7.1.11 | UMN179_02076 or UMN179_01376 or UMN179_02272 or MetaCyc_GHKG_2130_MONOMER | -
MNXR39683_i: D-Fructose-1,6-bisphosphate 1-phosphohydrolase | H2O + D-fructofuranose 1,6-bisphosphate(4-) ⇌ beta-D-fructofuranose 6-phosphate(2-) + phosphate | intracellular | 3.1.3.11 | UMN179_01376 or UMN179_02272 or UMN179_02076 or MetaCyc_GHKG_1426_MONOMER or MetaCyc_GHKG_2327_MONOMER | -
MNXR32268_i: 3-Phosphoserine:2-oxoglutarate aminotransferase | 2-oxoglutarate + O-phospho-L-serine ⇌ 3-phospho-hydroxypyruvate + L-glutamate | intracellular | 2.6.1.52 | UMN179_02056 or MetaCyc_GHKG_2110_MONOMER | -
MNXR4184_i: 3-Phospho-D-glycerate:NAD+ 2-oxidoreductase | H(+) + NADH(2-) + 3-phospho-hydroxypyruvate ⇌ 3-phospho-D-glycerate + NAD(+) | intracellular | 1.1.1.95 | UMN179_01295 or MetaCyc_GHKG_1337_MONOMER | -
MNXR4195_i: 2-Phospho-D-glycerate 2,3-phosphomutase | 3-phospho-D-glycerate ⇌ 2-phospho-D-glycerate | intracellular | 5.4.2.1, 5.4.2.4 | UMN179_00091 or UMN179_00998 or MetaCyc_GHKG_392_MONOMER or MetaCyc_GHKG_1028_MONOMER | -
MNXR1898_i: 2-phospho-D-glycerate hydro-lyase (phosphoenolpyruvate-forming) | H2O + phosphoenolpyruvate ⇌ 2-phospho-D-glycerate | intracellular | 4.2.1.11 | UMN179_01289 or MetaCyc_GHKG_1330_MONOMER | -
MNXR2757_i: ATP:(R)-glycerate 2-phosphotransferase | H(+) + 2-phospho-D-glycerate + ADP ⇌ D-glycerate + ATP | intracellular | 2.7.1.165, 2.7.1.31 | MetaCyc_GHKG_1998_MONOMER | -
MNXR2769_i: D-Glycerate:NAD+ 2-oxidoreductase | H(+) + NADH(2-) + 3-hydroxypyruvate ⇌ D-glycerate + NAD(+) | intracellular | 1.1.1.26, 1.1.1.29, 1.1.1.79, 1.1.1.81 | UMN179_02222 or MetaCyc_GHKG_2277_MONOMER | -
MNXR3464_i: (S)-malate:NAD+ oxidoreductase | H(+) + NADH(2-) + oxaloacetate ⇌ NAD(+) + (S)-malate | intracellular | 1.1.1.299, 1.1.1.37, 1.1.1.38 | UMN179_00272 | -
MNXR2200_i: Formate:NAD+ oxidoreductase | formate + NAD(+) ⇌ NADH(2-) + CO(2) | intracellular | 1.2.1.2 | UMN179_01832 or UMN179_01833 or UMN179_01834 or UMN179_01835 | -
MNXR4381_i: phosphate:oxaloacetate carboxy-lyase (adding phosphate;phosphoenolpyruvate-forming) | H(+) + oxaloacetate + phosphate ⇌ CO(2) + H2O + phosphoenolpyruvate | intracellular | 4.1.1.31 | UMN179_02233 or UMN179_00979 | -
MNXR56605_i: pyruvate:ferredoxin 2-oxidoreductase (CoA-acetylating) | H(+) + CO(2) + reduced ferredoxin + acetyl-CoA(4-) ⇌ CoA + oxidized ferredoxin + pyruvate | intracellular | 1.2.7.-, 1.2.7.1 | UMN179_01913 or UMN179_02183 or UMN179_02184 or UMN179_02185 | -
MNXR4414_i: ATP:pyruvate,water phosphotransferase | H2O + pyruvate + ATP ⇌ 2 H(+) + AMP + phosphoenolpyruvate + phosphate | intracellular | 2.7.9.2 | UMN179_00028 | -
MNXR6148_i: formate:NADP+ oxidoreductase | formate + NADP(+) ⇌ CO(2) + NADPH | intracellular | 1.2.1.2, 1.2.1.43 | UMN179_01832 or UMN179_01833 or UMN179_01834 or UMN179_01835 | -
MNXR640_i: methanol:NAD+ oxidoreductase | H(+) + NADH(2-) + formaldehyde ⇌ methanol + NAD(+) | intracellular | 1.1.1.244 | UMN179_00526 | -
MNXR10335_i: Methanol:oxygen oxidereductase | hydrogen peroxide + formaldehyde ⇌ methanol + dioxygen | intracellular | 1.1.3.13 | UMN179_00526 | -
MNXR14745_i: methanol:ferricytochrome-c oxidoreductase | 2 H(+) + 2 ferrocytochrome c + formaldehyde ⇌ methanol + 2 ferricytochrome c | intracellular | 1.1.2.7 | UMN179_00526 | -
MNXR4486_i: O-phospho-L-serine phosphohydrolase | H2O + O-phospho-L-serine ⇌ L-serine + phosphate | intracellular | 3.1.3.2, 3.1.3.26, 3.1.3.3, 3.1.3.8 | UMN179_02176 or MetaCyc_GHKG_2231_MONOMER | -
MNXR2619_i: 5,10-Methylenetetrahydrofolate:glycine hydroxymethyltransferase | (6R)-5,10-methylenetetrahydrofolate + H2O + glycine ⇌ L-serine + (6S)-5,6,7,8-tetrahydrofolate | intracellular | 2.1.2.1 | UMN179_00690 or MetaCyc_GHKG_711_MONOMER | -
MNXR18595_i: 5,10-methylenetetrahydromethanopterin:glycine hydroxymethyltransferase | H2O + glycine + 5,10-methylenetetrahydromethanopterin(3-) ⇌ L-serine + 5,6,7,8-tetrahydromethanopterin(3-) | intracellular | 2.1.2.-, 2.1.2.1 | UMN179_00690 | -
MNXR5465_i: L-Serine:glyoxylate aminotransferase | L-serine + glyoxylate ⇌ glycine + 3-hydroxypyruvate | intracellular | 2.6.1.45 | UMN179_00690 | -
MNXR4502_i: acetyl-CoA:phosphate acetyltransferase | CoA + acetyl phosphate(2-) ⇌ acetyl-CoA(4-) + phosphate | intracellular | 2.3.1.8 | UMN179_02477 or MetaCyc_GHKG_2529_MONOMER | -
MNXR453_i: Acetate:CoA ligase (AMP-forming) | diphosphate(3-) + AMP + acetyl-CoA(4-) ⇌ CoA + acetate + ATP | intracellular | 6.2.1.1 | UMN179_00520 or MetaCyc_GHKG_533_MONOMER or MetaCyc_GHKG_538_MONOMER | -
MNXR390_i: ATP:acetate phosphotransferase | acetyl phosphate(2-) + ADP ⇌ acetate + ATP | intracellular | 2.7.2.1, 2.7.2.15 | UMN179_02476 or MetaCyc_GHKG_2528_MONOMER | -
MNXR3262_i: (2S)-lactyl-2-diphospho-5'-guanosine:7,8-didemethyl-8-hydroxy-5-deazariboflavin lactylphosphotransferase | H(+) + GMP(3-) + F420-0(2-) ⇌ 7,8-didemethyl-8-hydroxy-5-deazariboflavin + L-lactyl-2-diphospho-5'-guanosine | intracellular | 2.7.8.28 | MetaCyc_GHKG_1905_MONOMER | -

Genes: UMN179_01128, MetaCyc_GHKG_645_MONOMER, MetaCyc_GHKG_1166_MONOMER, UMN179_01289, MetaCyc_GHKG_1330_MONOMER, UMN179_00091, UMN179_00998, MetaCyc_GHKG_392_MONOMER, MetaCyc_GHKG_1028_MONOMER, UMN179_02076, UMN179_01376, UMN179_02272, MetaCyc_GHKG_2130_MONOMER, MetaCyc_GHKG_1426_MONOMER, MetaCyc_GHKG_2327_MONOMER, UMN179_00520, MetaCyc_GHKG_533_MONOMER, MetaCyc_GHKG_538_MONOMER, UMN179_00272, UMN179_01295, MetaCyc_GHKG_1337_MONOMER, UMN179_02222, MetaCyc_GHKG_2277_MONOMER, UMN179_02056, MetaCyc_GHKG_2110_MONOMER, UMN179_02176, MetaCyc_GHKG_2231_MONOMER, UMN179_00690, MetaCyc_GHKG_711_MONOMER, UMN179_02477, MetaCyc_GHKG_2529_MONOMER, UMN179_02476, MetaCyc_GHKG_2528_MONOMER, UMN179_02233, UMN179_00979, UMN179_01832, UMN179_01833, UMN179_01834, UMN179_01835, UMN179_00526, UMN179_01913, UMN179_02183, UMN179_02184, UMN179_02185, UMN179_00028, MetaCyc_GHKG_1905_MONOMER, MetaCyc_GHKG_1998_MONOMER